One subsystem of ECOR31_model (tsuruubi/ECORMA), a genome-scale metabolic model of an organism or community that the file does not name: 3 reactions and 2 genes.
The model file names no subsystems; reactions are grouped by the subsystem or pathway that their identifiers have in BiGG, VMH, KEGG or MetaCyc, so a group may be only a fragment of its pathway.

- Formaldehyde + H2O + NAD+ -> Formate + 2 H+ + NADH in the cytosol. Aldehyde dehydrogenase  formaldehyde  NAD (EC 1.2.1.46), encoded by ECOR31_cds_1899.
- Carboxymycobactin T (R=8 carbon, final carbon is carboxyl group) [cytosol] + Iron (Fe3+) [extracellular space] -> Iron(III) chelated carboxymycobactin T (R=8 carbon, final carbon is carboxyl group) [cytosol]. CMCBTFL, encoded by ECOR31_cds_4579.
- Iron(III) chelated carboxymycobactin T (R=8 carbon, final carbon is carboxyl group) -> Carboxymycobactin T (R=8 carbon, final carbon is carboxyl group) + Iron (Fe3+) + H+ in the cytosol. CMCBTFU, encoded by ECOR31_cds_4579.

Subsystem: Redox Metabolism